# Pyrimidine metabolism - Marinobacter sp. RI1
KEGG pathway mrx00240
Organism: Marinobacter sp. RI1 (Prokaryotes > Bacteria > other Gammaproteobacteria > Marinobacter)
Projected from a reference pathway through KEGG orthologs, so not all of it need apply to this organism.
Only part of this genome's gene assignments is listed here.
Class: Metabolism > Nucleotide metabolism

[Pyrimidine deoxyribonucleotide biosynthesis, UDP => dTTP (module M00938, complete in this genome)]
Step 1: UDP => dUDP. Reaction R02018.
Step 2: dUDP <=> dUTP. ATP + dUDP <=> ADP + dUTP (R02331, EC 2.7.4.6). Catalysed by nucleoside-diphosphate kinase: ndk (MspRI1_20800).
Step 3: dUTP => dUMP. dUTP + H2O <=> dUMP + Diphosphate (R02100, EC 3.6.1.23). Catalysed by dUTP diphosphatase: dut (MspRI1_08470).
Step 4: dUMP => dTMP. dUMP + 5,10-Methylenetetrahydrofolate <=> Dihydrofolate + dTMP (R02101, EC 2.1.1.45). Catalysed by thymidylate synthase: thyA (MspRI1_32310).
Step 5: dTMP => dTDP. ATP + dTMP <=> ADP + dTDP (R02094, EC 2.7.4.9). Catalysed by dTMP kinase: tmk (MspRI1_26410).
Step 6: dTDP <=> dTTP. ATP + dTDP <=> ADP + dTTP (R02093, EC 2.7.4.6). Catalysed by nucleoside-diphosphate kinase: ndk.

[Pyrimidine ribonucleotide biosynthesis, UMP => UDP/UTP,CDP/CTP (module M00052, partly present)]
Step 1: UMP <=> UDP. ATP + UMP <=> ADP + UDP (R00158, EC 2.7.4.22). Catalysed by uridylate kinase: pyrH (MspRI1_18000).
Step 2: UDP <=> UTP. ATP + UDP <=> ADP + UTP (R00156, EC 2.7.4.6). Catalysed by nucleoside-diphosphate kinase: ndk.
Step 3: UTP => CTP. Reaction R00571 or R00573.
Step 4: CTP <=> CDP. ATP + CDP <=> ADP + CTP (R00570, EC 2.7.4.6). Catalysed by nucleoside-diphosphate kinase: ndk.

[Further reactions]
* L-Glutamine => Carbamoyl phosphate. 2 ATP + L-Glutamine + HCO3- + H2O <=> 2 ADP + Orthophosphate + L-Glutamate + Carbamoyl phosphate (R00575, EC 6.3.5.5). Catalysed by carbamoyl-phosphate synthase large subunit: carB (MspRI1_10900); carbamoyl-phosphate synthase small subunit: carA (MspRI1_10890).
* Orotate + 5-Phospho-alpha-D-ribose 1-diphosphate <=> Orotidine 5'-phosphate. Orotidine 5'-phosphate + Diphosphate <=> Orotate + 5-Phospho-alpha-D-ribose 1-diphosphate (R01870, EC 2.4.2.10). Catalysed by orotate phosphoribosyltransferase: pyrE (MspRI1_00570).
* Orotidine 5'-phosphate => UMP. Orotidine 5'-phosphate <=> UMP + CO2 (R00965, EC 4.1.1.23). Catalysed by orotidine-5'-phosphate decarboxylase: pyrF (MspRI1_19950).
* Uracil => UMP. UMP + Diphosphate <=> Uracil + 5-Phospho-alpha-D-ribose 1-diphosphate (R00966, EC 2.4.2.9). Catalysed by uracil phosphoribosyltransferase: upp (MspRI1_27580); pyrimidine operon attenuation protein / uracil phosphoribosyltransferase: pyrR (MspRI1_06530).
* UMP => Uridine. UMP + H2O <=> Uridine + Orthophosphate (R00963, EC 3.1.3.5). Catalysed by 5'/3'-nucleotidase: surE (MspRI1_19060); 5'-nucleotidase / UDP-sugar diphosphatase: nadN (MspRI1_01950).
* UMP => Uracil. UMP + H2O <=> Uracil + D-Ribose 5-phosphate (R12955, EC 3.2.2.10). Catalysed by pyrimidine/purine-5'-nucleotide nucleosidase: ppnN (MspRI1_07590).
* dUMP => dUDP. ATP + dUMP <=> ADP + dUDP (R02098, EC 2.7.4.9). Catalysed by dTMP kinase: tmk.
* dUMP => Deoxyuridine. dUMP + H2O <=> Deoxyuridine + Orthophosphate (R02102, EC 3.1.3.5, 3.1.3.89). Catalysed by 5'/3'-nucleotidase: surE; 5'-deoxynucleotidase: yfbR (MspRI1_03480); 5'-nucleotidase / UDP-sugar diphosphatase: nadN.
* dTMP => Thymidine. dTMP + H2O <=> Thymidine + Orthophosphate (R01569, EC 3.1.3.5, 3.1.3.89). Catalysed by 5'/3'-nucleotidase: surE; 5'-deoxynucleotidase: yfbR; 5'-nucleotidase / UDP-sugar diphosphatase: nadN.
* dTMP => Thymine. dTMP + H2O <=> Thymine + 2-Deoxy-D-ribose 1-phosphate (R12956, EC 3.2.2.10). Catalysed by pyrimidine/purine-5'-nucleotide nucleosidase: ppnN.
* dTTP => dTMP. dTTP + H2O <=> dTMP + Diphosphate (R11323, EC 3.6.1.9, 3.6.1.-). Catalysed by nucleoside triphosphate diphosphatase: mazG (MspRI1_30710); nucleoside triphosphate pyrophosphatase: yhdE (MspRI1_16240).
* UTP => UMP. UTP + H2O <=> UMP + Diphosphate (R00662, EC 3.6.1.9, 3.6.1.-). Catalysed by nucleoside triphosphate diphosphatase: mazG; nucleoside triphosphate pyrophosphatase: yhdE.
* CTP => CMP. CTP + H2O <=> CMP + Diphosphate (R00515, EC 3.6.1.9, 3.6.1.-). Catalysed by nucleoside triphosphate diphosphatase: mazG; nucleoside triphosphate pyrophosphatase: yhdE.
* CMP => Cytosine. CMP + H2O <=> Cytosine + D-Ribose 5-phosphate (R00510, EC 3.2.2.10). Catalysed by pyrimidine/purine-5'-nucleotide nucleosidase: ppnN.
* CMP => Cytidine. CMP + H2O <=> Cytidine + Orthophosphate (R00511, EC 3.1.3.5). Catalysed by 5'/3'-nucleotidase: surE; 5'-nucleotidase / UDP-sugar diphosphatase: nadN.
* CMP <=> CDP. ATP + CMP <=> ADP + CDP (R00512, EC 2.7.4.25). Catalysed by CMP/dCMP kinase: cmk (MspRI1_19900).
* dCDP <=> dCTP. ATP + dCDP <=> ADP + dCTP (R02326, EC 2.7.4.6). Catalysed by nucleoside-diphosphate kinase: ndk.
* dCMP => Deoxycytidine. dCMP + H2O <=> Deoxycytidine + Orthophosphate (R01664, EC 3.1.3.5, 3.1.3.89). Catalysed by 5'/3'-nucleotidase: surE; 5'-deoxynucleotidase: yfbR; 5'-nucleotidase / UDP-sugar diphosphatase: nadN.
* dCMP <=> dCDP. ATP + dCMP <=> ADP + dCDP (R01665, EC 2.7.4.25). Catalysed by CMP/dCMP kinase: cmk.
* 2'-Deoxy-5-hydroxymethylcytidine-5'-diphosphate => 2'-Deoxy-5-hydroxymethylcytidine-5'-triphosphate. 2'-Deoxy-5-hydroxymethylcytidine-5'-diphosphate + ATP <=> 2'-Deoxy-5-hydroxymethylcytidine-5'-triphosphate + ADP (R00139, EC 2.7.4.6). Catalysed by nucleoside-diphosphate kinase: ndk.
* dCTP => dUTP. dCTP + H2O <=> dUTP + Ammonia (R02325, EC 3.5.4.13). Catalysed by dCTP deaminase: dcd (MspRI1_19210).
* 3'-UMP => Uridine. 3'-UMP + H2O <=> Uridine + Orthophosphate (R01877, EC 3.1.3.6). Catalysed by 5'/3'-nucleotidase: surE.
* 3'-CMP => Cytidine. 3'-CMP + H2O <=> Cytidine + Orthophosphate (R02370, EC 3.1.3.6). Catalysed by 5'/3'-nucleotidase: surE.

[Modules complete in this genome]
* Pyrimidine deoxyribonucleotide biosynthesis, UDP => dTTP (M00938)
